Polyamine Metabolism in Nocardia farcinica IFM 10152
Subsystem of Nocardia_farcinica_IFM_10152_SEED_model (yw595/SEED), a genome-scale metabolic model of Nocardia farcinica IFM 10152. It holds 4 reactions and 4 genes.

- L-Arginine + H+ → CO2 + Agmatine in the cytosol. L-Arginine carboxy-lyase (EC 4.1.1.19), encoded by peg.734.
- S-Adenosyl-L-methionine + H+ → CO2 + S-Adenosylmethioninamine in the cytosol. S-Adenosyl-L-methionine carboxy-lyase (EC 4.1.1.50), encoded by peg.3687.
- Putrescine + S-Adenosylmethioninamine ⇌ H+ + 5-Methylthioadenosine + Spermidine in the cytosol. S-Adenosylmethioninamine:putrescine 3-aminopropyltransferase (EC 2.5.1.16), encoded by (peg.3413) or (peg.3687).
- Ornithine + H+ → CO2 + Putrescine in the cytosol. L-Ornithine carboxy-lyase (EC 4.1.1.17), encoded by (peg.3686) or (peg.734).

Genes: peg.734, peg.3413, peg.3687, peg.3686